Glycine, serine and threonine metabolism in an organism or community that the file does not name
Subsystem of Model Exported from COBRA Toolbox (emilpaulitz/PCM), a genome-scale metabolic model of an organism or community that the file does not name. It holds 22 reactions and 22 genes.

1. ATP:L-aspartate 4-phosphotransferase, EC 2.7.2.4
   Adenosine 5-triphosphate + Aspartate -> Adenosine 5-diphosphate + Aspartyl-4-phosphate  (chloroplast)
   Genes: ATShahdara_1G37920 or ATShahdara_3G11090 or ATShahdara_4G26820 or ATShahdara_5G21120
   Rhea 23776, 23777; KEGG R00480; MetaNetX MNXR96085

2. L-Aspartate-4-semialdehyde:NADP+ oxidoreductase (phosphorylating), EC 1.2.1.11
   NADP+ + Orthophosphate + Aspartate 4-semialdehyde <-> NADPH + H+, proton + Aspartyl-4-phosphate  (chloroplast)
   Rhea 24284, 24285; KEGG R02291; MetaNetX MNXR96039

3. 3-Phospho-D-glycerate:NAD+ 2-oxidoreductase, EC 1.1.1.95
   NAD+ + 3-Phosphoglycerate <-> NADH + H+, proton + 3-Phosphohydroxypyruvate  (chloroplast)
   Genes: ATShahdara_1G26430 or ATShahdara_3G28700 or ATShahdara_4G41230
   Rhea 12641, 12642; KEGG R01513; MetaNetX MNXR102527

4. L-Homoserine:NAD+ oxidoreductase, EC 1.1.1.3
   NAD+ + Homoserine <-> NADH + H+, proton + Aspartate 4-semialdehyde  (chloroplast)
   Genes: ATShahdara_1G37920 or ATShahdara_4G26820
   Rhea 15757, 15758; KEGG R01773; MetaNetX MNXR100735

5. L-homoserine:NADP+ oxidoreductase, EC 1.1.1.3
   NADP+ + Homoserine <-> NADPH + H+, proton + Aspartate 4-semialdehyde  (chloroplast)
   Genes: ATShahdara_1G37920 or ATShahdara_4G26820
   Rhea 15761, 15762; KEGG R01775; MetaNetX MNXR100734

6. p-cumic alcohol:NAD+ oxidoreductase, EC 1.2.1.8
   H2O, water + NAD+ + Betaine aldehyde <-> NADH + 2 H+, proton + Betaine  (chloroplast)
   Genes: At1g74920
   Rhea 15305, 15306; KEGG R02565; MetaNetX MNXR96237
   Note: Imported from aragem model, gpr from Uniprot

7. choline,reduced-ferredoxin:oxygen oxidoreductase, EC 1.14.15.7
   O2, oxygen + 2 H+, proton + 2 Reduced ferredoxin + Choline -> 2 H2O, water + 2 Oxidized ferredoxin + Betaine aldehyde  (chloroplast)
   Genes: At4g29890
   KEGG R07409; MetaNetX MNXR111055
   Note: Imported from aragem model, gpr from Uniprot

8. O-phospho-L-serine phosphohydrolase, EC 3.1.3.3
   H2O, water + O-Phosphoserine -> Orthophosphate + Serine  (chloroplast)
   Genes: ATShahdara_1G27260
   Rhea 21208, 21209; KEGG R00582; MetaNetX MNXR162386

9. L-serine ammonia-lyase, EC 4.3.1.19, 4.3.1.17
   Serine -> Ammonia + Pyruvate  (chloroplast)
   Genes: ATShahdara_3G23790
   Rhea 19169, 19170; KEGG R00220; MetaNetX MNXR146410

10. L-serine:pyruvate aminotransferase, EC 2.6.1.51
   Pyruvate + Serine + H+, proton <-> L-Alanine + Hydroxypyruvate  (chloroplast)
   Rhea 22852, 22853; KEGG R00585; MetaNetX MNXR104504
   Note: Evidence and GPR from Uniprot or BRENDA

11. D-glycerate:NAD+ 2-oxidoreductase, EC 1.1.1.26, 1.1.1.29, 1.1.1.81
   NADH + Hydroxypyruvate -> NAD+ + Glycerate  (chloroplast)
   Rhea 17905, 17906; KEGG R01388; MetaNetX MNXR100325
   Note: Imported from aragem model, gpr from Uniprot

12. D-glycerate:NADP+ 2-oxidoreductase, EC 1.1.1.79, 1.1.1.81
   NADPH + Hydroxypyruvate -> NADP+ + Glycerate  (chloroplast)
   Genes: At1g17650
   Rhea 18657, 18658; KEGG R01392; MetaNetX MNXR100336
   Note: Imported from aragem model, gpr from Uniprot

13. L-serine hydro-lyase [adding 1-C-(indol-3-yl)glycerol 3-phosphate; L-tryptophan and glyceraldehyde-3-phosphate-forming], EC 4.2.1.20
   Serine + Indoleglycerol phosphate -> H2O, water + L-Tryptophan + 2 H+, proton + Glyceraldehyde 3-phosphate  (chloroplast)
   Genes: (ATShahdara_3G50350 and ATShahdara_4G34040) or (ATShahdara_3G50350 and ATShahdara_5G53570)
   Rhea 10532, 10533; KEGG R02722; MetaNetX MNXR146414

14. O-phospho-L-homoserine phosphate-lyase (adding water;L-threonine-forming), EC 4.2.3.1
   H2O, water + O-Phosphohomoserine -> Orthophosphate + L-Threonine  (chloroplast)
   Genes: ATShahdara_1G65120 or ATShahdara_4G36810
   Rhea 10840, 10841; KEGG R01466; MetaNetX MNXR104846

15. L-threonine ammonia-lyase (2-oxobutanoate-forming), EC 4.3.1.19
   L-Threonine -> Ammonia + 2-Oxobutanoate  (chloroplast)
   Genes: ATShahdara_3G23790
   Rhea 22108, 22109; KEGG R00996; MetaNetX MNXR104714

16. L-threonine acetaldehyde-lyase (glycine-forming), EC 4.1.2.48, 4.1.2.5
   L-Threonine <-> Glycine + Acetaldehyde  (chloroplast)
   Rhea 19625, 19626; KEGG R00751; MetaNetX MNXR104833
   Note: Evidence and GPR from Uniprot or BRENDA

17. p-cumic alcohol:NADP+ oxidoreductase, EC 1.2.1.8
   H2O, water + NADP+ + Betaine aldehyde -> NADPH + 2 H+, proton + Betaine  (chloroplast)
   Genes: At1g74920
   Rhea 30067, 30068; KEGG R02566; MetaNetX MNXR96238
   Note: Imported from aragem model, gpr from Uniprot

18. L-serine hydro-lyase (adding homocysteine; L-cystathionine-forming), EC 4.2.1.22
   Serine + Homocysteine <-> H2O, water + Cystathionine  (chloroplast)
   Rhea 10112, 10113; KEGG R01290; MetaNetX MNXR97019
   Note: Evidence and GPR from Uniprot or BRENDA

19. 3-Phosphoserine:2-oxoglutarate aminotransferase, EC 2.6.1.52
   alpha-Ketoglutarate, 2-Oxoglutarate + O-Phosphoserine <-> Glutamate + 3-Phosphohydroxypyruvate  (chloroplast)
   Genes: ATShahdara_2G17210 or ATShahdara_4G42630
   Rhea 14329, 14330; KEGG R04173; MetaNetX MNXR162393

20. D-phosphoglycerate 2,3-phosphomutase, EC 5.4.2.11, 5.4.2.12
   2-Phosphoglycerate <-> 3-Phosphoglycerate  (chloroplast)
   Genes: ATShahdara_1G30550 or ATShahdara_1G70050
   Rhea 15901, 15902; KEGG R01518; MetaNetX MNXR102547

21. H-Ser kinase, EC 2.7.1.39
   Adenosine 5-triphosphate + Homoserine -> Adenosine 5-diphosphate + H+, proton + O-Phosphohomoserine  (chloroplast)
   Genes: ATShahdara_2G16920
   Rhea 13985, 13986; KEGG R01771; MetaNetX MNXR100737

22. choline dehydrogenase, EC 1.1.1.1
   NAD+ + Choline -> NADH + H+, proton + Betaine aldehyde  (chloroplast)
   Rhea 33051, 33052; KEGG R08557; MetaNetX MNXR96697
   Note: Imported from aragem model, gpr from Uniprot

Genes: ATShahdara_3G23790, ATShahdara_1G37920, ATShahdara_3G11090, ATShahdara_4G26820, ATShahdara_5G21120, ATShahdara_1G27260, ATShahdara_1G65120, ATShahdara_4G36810, ATShahdara_1G26430, ATShahdara_3G28700, ATShahdara_4G41230, ATShahdara_1G30550, ATShahdara_1G70050, ATShahdara_3G50350, ATShahdara_4G34040, ATShahdara_5G53570, ATShahdara_2G17210, ATShahdara_4G42630, ATShahdara_2G16920, At1g74920, At1g17650, At4g29890